One subsystem of GCA_025148125.1 (dienerlab/2026_strain_course), a genome-scale metabolic model of an organism or community that the file does not name: 17 reactions and 8 genes.

1. Adenosine:phosphate alpha-D-ribosyltransferase, EC 2.4.2.1
   Phosphate + Adenosine ⇌ Adenine + Ribose 1-phosphate  (cytosol)
   Genes: CP102267_1_416

2. Deoxyadenosine:orthophosphate ribosyltransferase, EC 2.4.2.1
   Phosphate + Deoxyadenosine ⇌ Adenine + deoxyribose-1-phosphate  (cytosol)
   Genes: CP102267_1_416

3. Deoxyguanosine:orthophosphate ribosyltransferase, EC 2.4.2.1
   Phosphate + Deoxyguanosine ⇌ Guanine + deoxyribose-1-phosphate  (cytosol)
   Genes: CP102267_1_416

4. guanosine:phosphate alpha-D-ribosyltransferase, EC 2.4.2.1
   Phosphate + Guanosine ⇌ Ribose 1-phosphate + Guanine  (cytosol)
   Genes: CP102267_1_416

5. inosine:phosphate alpha-D-ribosyltransferase, EC 2.4.2.1
   Phosphate + Inosine ⇌ Ribose 1-phosphate + HYXN  (cytosol)
   Genes: CP102267_1_416

6. Deoxyinosine:orthophosphate ribosyltransferase, EC 2.4.2.1
   Phosphate + Deoxyinosine ⇌ HYXN + deoxyribose-1-phosphate  (cytosol)
   Genes: CP102267_1_416

7. deoxyuridine:orthophosphate 2-deoxy-D-ribosyltransferase, EC 2.4.2.3, 2.4.2.2
   Phosphate + Deoxyuridine ⇌ Uracil + deoxyribose-1-phosphate  (cytosol)
   Genes: CP102267_1_416

8. purine-nucleoside:phosphate ribosyltransferase, EC 2.4.2.1
   Phosphate + Nebularine ⇌ Ribose 1-phosphate + Purine  (cytosol)
   Genes: CP102267_1_416

9. 1,2-Ethanediol:NAD+ oxidoreductase, EC 1.1.1.77
   NAD + 1,2-Ethanediol ⇌ H+ + NADH + Glycolaldehyde  (cytosol)
   Genes: CP102267_1_157 or CP102267_1_3132

10. Propane-1,2-diol:NAD+ oxidoreductase, EC 1.1.1.77
   NAD + 1,2-Propanediol ⇌ H+ + NADH + L-Lactaldehyde  (cytosol)
   Genes: CP102267_1_157 or CP102267_1_3132

11. L-Fuculose-1-phosphate lactaldehyde-lyase, EC 4.1.2.17
   L-Fuculose1-phosphate ⇌ Glycerone-phosphate + L-Lactaldehyde  (cytosol)
   Genes: CP102267_1_1045

12. (S)-Propane-1,2-diol:NAD+ oxidoreductase, EC 1.1.1.77
   NAD + (2S)-propane-1,2-diol ⇌ H+ + NADH + L-Lactaldehyde  (cytosol)
   Genes: CP102267_1_157 or CP102267_1_3132

13. N-Ribosylnicotinamide:orthophosphate ribosyltransferase, EC 2.4.2.1
   Phosphate + N-Ribosylnicotinamide → H+ + Ribose 1-phosphate + Nicotinamide  (cytosol)
   Genes: CP102267_1_416

14. Nicotinate D-ribonucleoside:orthophosphate ribosyltransferase, EC 2.4.2.1
   Phosphate + Nicotinate D-ribonucleoside → H+ + Ribose 1-phosphate + Niacin  (cytosol)
   Genes: CP102267_1_416

15. Xanthosine:orthophosphate ribosyltransferase, EC 2.4.2.1
   Phosphate + Xanthosine → Ribose 1-phosphate + XAN  (cytosol)
   Genes: CP102267_1_416

16. (R)-Propane-1,2-diol:NAD+ oxidoreductase, EC 1.1.1.77
   NAD + (R)-1,2-Propanediol ⇌ H+ + NADH + D-Lactaldehyde  (cytosol)
   Genes: CP102267_1_157 or CP102267_1_3132

17. ribose 1,5-bisphosphate isomerase, EC 5.3.1.29
   Ribose 1,5-bisphosphate ⇌ 2 H+ + D-Ribulose 1,5-bisphosphate  (cytosol)
   Genes: CP102267_1_1577 or CP102267_1_1774 or CP102267_1_2036 or CP102267_1_2728

Subsystem: PWY-8440